One subsystem of Path2Models BMID000000140655, a genome-scale metabolic model of Synechococcus sp. (strain CC9311): 2 reactions and 2 genes.
The model assigns no subsystems; reactions are grouped by the KEGG pathway of their KEGG reaction, so a group may be only a fragment of its pathway. Arrows are two-way because the pipeline did not curate directions.

- 2-oxoglutarate + L-tyrosine zwitterion <=> 3-(4-hydroxyphenyl)pyruvate + L-glutamate in the intracellular. L-tyrosine:2-oxoglutarate aminotransferase (EC 2.6.1.1, 2.6.1.5, 2.6.1.57, 2.6.1.9), encoded by sync_1671 or sync_2666.
- H(+) + H2O + dioxygen + L-tyrosine zwitterion <=> H(+) + NH4(+) + 3-(4-hydroxyphenyl)pyruvate + hydrogen peroxide in the intracellular. L-Tyrosine:oxygen oxidoreductase (deaminating) (EC 1.4.3.2), encoded by sync_1671 or sync_2666.

Subsystem: Isoquinoline alkaloid biosynthesis